One subsystem of SRR9275076.asm1 (Gibbons-Lab/2021_microbiome_course_data), a genome-scale metabolic model of an organism or community that the file does not name: 3 reactions and 3 genes.
The model file names no subsystems; reactions are grouped by the subsystem or pathway that their identifiers have in BiGG, VMH, KEGG or MetaCyc, so a group may be only a fragment of its pathway.

1. E N-acetyl-L,L-diaminopimelate aminotransferase, EC 2.6.1.-
   L-Glutamate + N-Acetyl-L-2-amino-6-oxopimelate <-> 2-Oxoglutarate + N6-Acetyl-LL-2,6-diaminoheptanedioate  (cytosol)
   Genes: k141_25_199
   Rhea 25315, 25316; KEGG R04467; MetaNetX MNXR95434

2. N-acetyl-L,L-diaminopimelate deacetylase, EC 3.5.1.47
   H2O + N6-Acetyl-LL-2,6-diaminoheptanedioate <-> LL-2,6-Diaminoheptanedioate + Acetate  (cytosol)
   Genes: k141_27_21
   Rhea 20405, 20406; KEGG R02733; MetaNetX MNXR97140

3. Dihydrodipicolinate reductase (NADH) reversible, EC 1.3.1.26
   2,3-Dihydrodipicolinate + H+ + Nicotinamide adenine dinucleotide - reduced -> Nicotinamide adenine dinucleotide + 2,3,4,5-Tetrahydrodipicolinate  (cytosol)
   Genes: k141_7_14
   MetaNetX MNXR134417

Subsystem: Lysine biosynthesis